Organism: Saccharomyces cerevisiae
Category: Metabolic

Description
The biosynthesis of cardiolipin (CL) begins in the endoplasmic reticulum. Glycerone phosphate interacts with an NADPH resulting in the release of NADP and glycerol 3-phosphate. Glycerol 3-phosphate reacts with glycerol-3-phosphate O-acyltransferase resulting in the release of 1-acyl-sn-glycerol 3-phosphate (lysophosphatidic acid or LysoPA). The resulting compound reacts with an acyl-CoA via lysophosphatidate acyltransferase, resulting in the release of a phosphatidic acid (PA or 1,2-diacyl-sn-glycerol 3-phosphate). Phosphatidic acid is transported to the mitochondrial outer membrane. Once in, it gets transported into the mitochondrial inner membrane. The phosphatidic acid reacts with cytidine triphosphate through a phosphatidate cytidyltransferase resulting in the release of a CDP-diacylglycerol (CDP-DG). The resulting compound reacts with a glycerol 3-phosphate through a CDP-diacylglycerol-glycerol-3-phosphate 3-phosphatidyltransferase resulting in the release of cytidine monophosphate and phosphatidylglycerophosphate (PGP). PGP reacts with phosphatidylglycerophosphatase GEP4 resulting in the release of phosphatidylglycerol (PG). PG reacts with a CDP-DG through a cardiolipin synthase resulting in the release of CL and cytidine monophosphate. Cardiolipin remodelling begins with the removal of an acyl chain to form 1-monolysocardiolipin (1-MLCL) via the lipase Cld1p. This is followed by the enzyme Taz1p transferring an acyl chain from a phospholipid (e.g. phosphatidylcholine) to reform cardiolipin.

Steps
1. Hydrogen Ion + Glycerone phosphate + NADPH => NADP + Glycerol 3-phosphate
2. (2E)-Hexadecenoyl-CoA + Glycerol 3-phosphate => Coenzyme A + 1-palmitoylglycerol 3-phosphate; catalyst: Glycerol-3-phosphate O-acyltransferase (GPT2, SCT1)
3. Palmityl-CoA + 1-palmitoylglycerol 3-phosphate => Coenzyme A + PA(14:0/14:1(9Z)); catalyst: oleoyl-CoA: lysophosphatidate acyltransferase (LOA1, ALE1, TGL4, SLC1, TGL5)
4. Transport: PA(14:0/14:1(9Z)) [Mitochondrial Outer Membrane] => PA(14:0/14:1(9Z)) [Inner Membrane]; transporter: Ups1/Mdm35p heterodimer (UPS1, MDM35)
5. Transport: PA(14:0/14:1(9Z)) [Endoplasmic Reticulum] => PA(14:0/14:1(9Z)) [Mitochondrial Outer Membrane]; transporter: ERMES COMPLEX (MMM1, MDM12, MDM10, MDM34)
6. PA(14:0/14:1(9Z)) + Cytidine triphosphate + Hydrogen Ion => CDP-DG(14:0/14:1(9Z)) + Pyrophosphate; catalyst: Phosphatidate cytidylyltransferase (CDS1, TAM41); EC 2.7.7.41
7. CDP-DG(14:0/14:1(9Z)) + Glycerol 3-phosphate => Cytidine monophosphate + PGP(16:0/16:0) + Hydrogen Ion; catalyst: CDP-diacylglycerol--glycerol-3-phosphate 3-phosphatidyltransferase (PGS1); EC 2.7.8.5
8. Water + PGP(16:0/16:0) => PG(16:0/16:0) + Phosphate; catalyst: Phosphatidylglycerophosphatase GEP4, mitochondrial (GEP4); EC 3.1.3.27
9. PG(16:0/16:0) + CDP-DG(20:1(13Z)/20:1(13Z)) => Cytidine monophosphate + Hydrogen Ion + CL(14:0/14:1(9Z)/20:1(13Z)/20:1(13Z)); catalyst: Cardiolipin synthase (CMP-forming) (CRD1); EC 2.7.8.41
10. CL(14:0/14:1(9Z)/20:1(13Z)/20:1(13Z)) => CL(14:0/14:1(9Z)/20:1(13Z)/20:1(13Z)) (the change is not specified)
11. CL(14:0/14:1(9Z)/20:1(13Z)/20:1(13Z)) => 1-MLCL(0:0/16:0/16:0/16:0); catalyst: lipase Cldp1 (CENPK1137D_3078)
12. 1-MLCL(0:0/16:0/16:0/16:0) => 2-MLCL(16:0/16:0/16:0/0:0)
13. 2-MLCL(16:0/16:0/16:0/0:0) => 2-MLCL(16:0/16:0/16:0/0:0) (the change is not specified)
14. 2-MLCL(16:0/16:0/16:0/0:0) => CL(14:0/14:1(9Z)/20:1(13Z)/20:1(13Z)); catalyst: transacylase Taz1p (CENPK1137D_1833)

Proteins
Glycerol-3-phosphate O-acyltransferase 2 (GPT2, P36148); Glycerol-3-phosphate O-acyltransferase 1 (SCT1, P32784); acyl-CoA:lyso-phospholipid acyltransferase (ALE1, Q08548); Probable 1-acyl-sn-glycerol-3-phosphate acyltransferase (SLC1, P33333); Lipase 4 (TGL4, P36165); Lysophosphatidic acid:oleoyl-CoA acyltransferase 1 (LOA1, Q06508); Lipase 5 (TGL5, Q12043); CDP-diacylglycerol--glycerol-3-phosphate 3-phosphatidyltransferase (PGS1, P25578); Phosphatidate cytidylyltransferase, mitochondrial (TAM41, P53230); Phosphatidylglycerophosphatase GEP4, mitochondrial (GEP4, P38812); Protein UPS1, mitochondrial (UPS1, Q05776); Mitochondrial distribution and morphology protein 34 (MDM34, P53083); Phosphatidate cytidylyltransferase (CDS1, P38221); Mitochondrial distribution and morphology protein 35 (MDM35, O60200); Maintenance of mitochondrial morphology protein 1 (MMM1, P41800); Mitochondrial distribution and morphology protein 10 (MDM10, P18409); Mitochondrial distribution and morphology protein 12 (MDM12, Q92328); Cardiolipin synthase (CMP-forming) (CRD1, Q07560); lipase Cldp1 (CENPK1137D_3078, N1P9W4); transacylase Taz1p (CENPK1137D_1833, N1NWI7)

Metabolites
(2E)-Hexadecenoyl-CoA; 1-MLCL(0:0/16:0/16:0/16:0); 1-palmitoylglycerol 3-phosphate; 2-MLCL(16:0/16:0/16:0/0:0); CDP-DG(14:0/14:1(9Z)); CDP-DG(20:1(13Z)/20:1(13Z)); CL(14:0/14:1(9Z)/20:1(13Z)/20:1(13Z)); Coenzyme A; Cytidine monophosphate; Cytidine triphosphate; Glycerol 3-phosphate; Glycerone phosphate; Hydrogen Ion; NADP; NADPH; PA(14:0/14:1(9Z)); PG(16:0/16:0); PGP(16:0/16:0); Palmityl-CoA; Phosphate; Pyrophosphate; Water

Pathway: Cardiolipin Biosynthesis CL(14:0/14:1(9Z)/20:1(13Z)/20:1(13Z)) (SMP0007800, PW008658)